44275.5 (emmamglass/PATHGENN): Sulfur metabolism
Organism: Leptospira interrogans serovar Copenhageni
4 reactions and 4 genes.
The model file names no subsystems; reactions are grouped by the subsystem or pathway that their identifiers have in BiGG, VMH, KEGG or MetaCyc, so a group may be only a fragment of its pathway.
Identifiers like lil:LA_2947 are KEGG genes, often of other species, which seem to stand in for this genome's matching genes.

1. thiosulfate:cyanide sulfurtranserase, EC 2.8.1.1
   HCN + H2S2O3 <=> Thiocyanate + Sulfite + H+  (cytosol)
   Genes: lil:LA_2947

2. Phosphoadenylyl-Sulfate Reductase (Thioredoxin), EC 1.8.4.8
   3-phosphoadenylylsulfate + trdrd <=> Adenosine 3-5-bisphosphate + H+ + Sulfite + trdox  (cytosol)
   Genes: lil:LA_4221

3. Sulfite Reductase (Ferredoxin), EC 1.8.7.1
   6 H+ + Sulfite + 6 Reducedferredoxin <=> 3 H2O + H2S + 6 Oxidizedferredoxin  (cytosol)
   Genes: lil:LA_4216

4. alkanesulfonate, reduced-FMN:oxygen oxidoreductase, EC 1.14.14.5
   Alkanesulfonate + O2 + FMNH2 <=> H2O + FMN + Sulfite + RCHO  (cytosol)
   Genes: ter:Tery_3252

Genes: lil:LA_2947, lil:LA_4221, lil:LA_4216, ter:Tery_3252